One subsystem of AGORA2 Escherichia coli PA28, a genome-scale metabolic model of Escherichia coli PA28, version 2.01: 77 reactions and 47 genes.

reaction | equation | compartment | EC | gene rule | PMID
2,3-Cyclic UMP 3-nucleotidohydrolase | 2,3-cyclic UMP(1-) + H2O → 3-UMP(2-) + H+ | cytosol | 3.1.4.16 | ECPA28_RS00665 | -
2,3-Cyclic CMP 3-nucleotidohydrolase | 2,3-Cyclic CMP + H2O → 3-cmp + H+ | cytosol | 3.1.4.16 | ECPA28_RS00665 | -
2,3-Cyclic AMP 3-nucleotidohydrolase | 2,3-Cyclic AMP + H2O → 3-AMP(2-) + H+ | cytosol | 3.1.4.16 | ECPA28_RS00665 | -
2,3-Cyclic GMP 3-nucleotidohydrolase | 2,3-Cyclic GMP + H2O → 3-GMP + H+ | cytosol | 3.1.4.16 | ECPA28_RS00665 | -
Adenylate Kinase | AMP + ATP ⇌ 2 ADP | cytosol | 2.7.4.3 | 1005501.3.660_17.peg | -
adenylate kinase (Inorganic triphosphate) | AMP + triphosphate(5-) ⇌ ADP + Diphosphate | cytosol | 2.7.4.3 | ECPA28_RS22135 | -
Adentylate Kinase (GTP) | AMP + GTP ⇌ ADP + GDP | cytosol | 2.7.4.10, 2.7.4.4 | 1005501.3.660_17.peg | -
Adenylate Cyclase | ATP → 3,5-cyclic AMP(1-) + Diphosphate | cytosol | 4.6.1.1 | (ECPA28_RS06690 or ECPA28_RS02750) or (ECPA28_RS02750 or ECPA28_RS06690) | -
ADPribose Diphosphatase | ADPribose + H2O → AMP + 2 H+ + alpha-D-Ribose 5-phosphate | cytosol | 3.6.1.13 | ECPA28_RS06760 | -
AMP nucleosidase | AMP + H2O → Adenine + alpha-D-Ribose 5-phosphate | cytosol | 3.2.2.4 | ECPA28_RS12710 | -
adenine deaminase | Adenine + H2O + H+ → Hypoxanthine + Ammonium | cytosol | 3.5.4.2 | ECPA28_RS03405 | -
hypoxanthine dehydrogenase | H2O + Hypoxanthine + NAD+ → H+ + NADH + Xanthine | cytosol | 1.17.1.4 | ECPA28_RS23125 or ECPA28_RS07615 or ECPA28_RS07610 or ECPA28_RS07605 | -
Purine-Nucleoside Phosphorylase (Xanthosine) | phosphate + xanthosine ⇌ alpha-D-Ribose 1-phosphate + Xanthine | cytosol | 2.4.2.-, 2.4.2.1 | ECPA28_RS24705 | -
Purine-Nucleoside Phosphorylase (Adenosine) | Adenosine + phosphate ⇌ Adenine + alpha-D-Ribose 1-phosphate | cytosol | 2.4.2.1 | ECPA28_RS24705 | -
Ap4A hydrolase | P(1),P(4)-bis(5-adenosyl) tetraphosphate(4-) + H2O → 2 ADP + 2 H+ | cytosol | 3.6.1.41 | ECPA28_RS24375 | -
3, 5-Bisphosphate Nucleotidase | H2O + adenosine 3,5-bismonophosphate(4-) → AMP + phosphate | cytosol | 3.1.3.7, 3.1.3.97 | ECPA28_RS00660 | -
ATPcytidine 5-Phosphotransferase | ATP + Cytidine → ADP + CMP + H+ | cytosol | 2.7.1.213, 2.7.1.48 | ECPA28_RS12060 | -
cytidine kinase (GTP) | Cytidine + GTP → CMP + GDP + H+ | cytosol | 2.7.1.213, 2.7.1.48 | ECPA28_RS12060 | -
Cytidylate Kinase (CMP) | ATP + CMP ⇌ ADP + CDP | cytosol | 2.7.4.14, 2.7.4.25 | ECPA28_RS19860 | -
adenylate kinase (CTP) | AMP + CTP ⇌ ADP + CDP | cytosol | - | 1005501.3.660_17.peg | -
Nucleoside-Diphosphate Kinase (ATP:CDP) | ATP + CDP ⇌ ADP + CTP | cytosol | 2.7.4.6 | ECPA28_RS09260 | -
dCTP deaminase | CTP + H2O + H+ → Ammonium + UTP | cytosol | 3.5.4.13 | ECPA28_RS12065 | -
CTP Synthase (NH3) | ATP + Ammonium + UTP → ADP + CTP + 2 H+ + phosphate | cytosol | 6.3.4.2 | ECPA28_RS08105 | -
ribonucleoside-triphosphate reductase (CTP) | CTP + Reduced thioredoxin → dCTP + H2O + Oxidized thioredoxin | cytosol | 1.17.4.2 | ECPA28_RS00555 | -
adenylate kinase (dCTP) | AMP + dCTP ⇌ ADP + dCDP | cytosol | - | 1005501.3.660_17.peg | -
Cytidylate Kinase (dCMP) | ATP + dCMP ⇌ ADP + dCDP | cytosol | 2.7.4.13, 2.7.4.14, 2.7.4.25 | ECPA28_RS19860 | -
Nucleoside-Diphosphate Kinase (ATP:dCDP) | ATP + dCDP ⇌ ADP + dCTP | cytosol | 2.7.4.6 | ECPA28_RS09260 | -
dCTP deaminase | dCTP + H2O + H+ → dUTP + Ammonium | cytosol | 3.5.4.13 | ECPA28_RS12065 | -
adenylate kinase (dUTP) | AMP + dUTP ⇌ ADP + dUDP | cytosol | - | 1005501.3.660_17.peg | -
Nucleoside-Diphosphate Kinase (ATP:dUDP) | ATP + dUDP ⇌ ADP + dUTP | cytosol | 2.7.4.6 | ECPA28_RS09260 | -
UTPcytidine 5-phosphotransferase | Cytidine + UTP → CMP + H+ + UDP | cytosol | 2.7.1.48 | ECPA28_RS12060 | -
Nucleoside-Diphosphate Kinase (ATP:UDP) | ATP + UDP ⇌ ADP + UTP | cytosol | 2.7.4.6 | 1005501.3.3315_16.peg | -
ribonucleoside-triphosphate reductase (UTP) | Reduced thioredoxin + UTP → dUTP + H2O + Oxidized thioredoxin | cytosol | 1.17.4.2 | ECPA28_RS00555 | -
Uridine triphosphate:AMP phosphotransferase | AMP + UTP ⇌ ADP + UDP | cytosol | 2.7.4.10 | 1005501.3.660_17.peg | -
Ribonucleoside-Diphosphate Reductase (CDP) | CDP + Reduced thioredoxin → dCDP + H2O + Oxidized thioredoxin | cytosol | 1.17.4.1 | ECPA28_RS10865 or (ECPA28_RS08610 and ECPA28_RS08620 and ECPA28_RS08615) or ECPA28_RS10870 | -
Deoxyguanylate Kinase (dGMP:ATP) | ATP + dGMP ⇌ ADP + dGDP | cytosol | 2.7.4.12, 2.7.4.13, 2.7.4.8 | ECPA28_RS03695 or ECPA28_RS01240 | -
adenylate kinase (dGTP) | AMP + dGTP ⇌ ADP + dGDP | cytosol | - | 1005501.3.660_17.peg | -
Nucleoside-Diphosphate Kinase (ATP:dGDP) | ATP + dGDP ⇌ ADP + dGTP | cytosol | 2.7.4.6 | ECPA28_RS09260 | -
Deoxyuridine Kinase (ATP:Deoxyuridine) | ATP + Deoxyuridine → ADP + dUMP + H+ | cytosol | 2.7.1.145, 2.7.1.21 | ECPA28_RS16965 | -
Thymidylate Synthase | dUMP + 5,10-Methylenetetrahydrofolate → 7,8-Dihydrofolate + dTMP | cytosol | 2.1.1.45 | 1005501.3.3623_20.peg | -
DTMP Kinase | ATP + dTMP → ADP + dTDP | cytosol | 2.7.4.12, 2.7.4.13, 2.7.4.9 | ECPA28_RS18135 | -
adenylate kinase (dTTP) | AMP + dTTP ⇌ ADP + dTDP | cytosol | - | 1005501.3.660_17.peg | -
Nucleoside-Diphosphate Kinase (ATP:dTDP) | ATP + dTDP ⇌ ADP + dTTP | cytosol | 2.7.4.6 | ECPA28_RS09260 | -
Deoxyuridine Phosphorylase | Deoxyuridine + phosphate ⇌ 2-Deoxy-D-ribose 1-phosphate + uracil | cytosol | 2.4.2.1, 2.4.2.2, 2.4.2.3, 2.4.2.4 | ECPA28_RS24705 | -
guanosine-5-triphosphate,3-diphosphate diphosphatase | Guanosine 3-diphosphate 5-triphosphate + H2O → H+ + phosphate + Guanosine 3,5-bis(diphosphate) | cytosol | 3.6.1.40 | ECPA28_RS02890 | -
guanosine-3,5-bis(diphosphate) 3-diphosphatase | H2O + Guanosine 3,5-bis(diphosphate) → GDP + Diphosphate | cytosol | 3.1.7.2 | ECPA28_RS08085 or ECPA28_RS03685 | -
Inosine hydrolase | H2O + Inosine → Hypoxanthine + D-ribose | cytosol | 3.2.2.8 | ECPA28_RS11190 or ECPA28_RS24485 | -
Nucleoside-Diphosphate Kinase (ATP:GDP) | ATP + GDP ⇌ ADP + GTP | cytosol | 2.7.4.6 | ECPA28_RS09260 | -
5-Nucleotidase (dAMP) | dAMP(2-) + H2O → 2-deoxyadenosine + phosphate | cytosol | 3.1.3.5, 3.1.3.89 | ECPA28_RS22105 | -
Deoxyadenosine Deaminase | 2-deoxyadenosine + H2O + H+ → Deoxyinosine + Ammonium | cytosol | 3.5.4.4 | ECPA28_RS14740 | -
5-Nucleotidase (AMP) | AMP + H2O → Adenosine + phosphate | cytosol | 3.1.3.5 | ECPA28_RS22105 | -
5-Nucleotidase (dGMP) | dGMP + H2O → Deoxyguanosine + phosphate | cytosol | 3.1.3.5, 3.1.3.89 | ECPA28_RS22105 | -
Ribonucleoside-Diphosphate Reductase (ADP) | ADP + Reduced thioredoxin → dADP + H2O + Oxidized thioredoxin | cytosol | 1.17.4.1 | ECPA28_RS10865 or (ECPA28_RS08615 and ECPA28_RS08620 and ECPA28_RS08610) or ECPA28_RS10870 | -
adenylate kinase (dATP) | AMP + dATP ⇌ ADP + dADP | cytosol | - | 1005501.3.660_17.peg | -
guanylate kinase (GMPdATP) | dATP + GMP ⇌ dADP + GDP | cytosol | 2.7.4.8 | ECPA28_RS01240 or ECPA28_RS03695 | -
Nucleoside-Diphosphate Kinase (ATP:dADP) | ATP + dADP ⇌ ADP + dATP | cytosol | 2.7.4.6 | ECPA28_RS09260 | -
ATP:AMP Phosphotransferase Ec:2.7.4.11 | ATP + dAMP(2-) ⇌ ADP + dADP | cytosol | 2.7.4.11 | ECPA28_RS22135 | -
Ribonucleoside-Diphosphate Reductase (GDP) | GDP + Reduced thioredoxin → dGDP + H2O + Oxidized thioredoxin | cytosol | 1.17.4.1 | ECPA28_RS10865 or (ECPA28_RS08610 and ECPA28_RS08620 and ECPA28_RS08615) or ECPA28_RS10870 | -
Ribonucleoside-Diphosphate Reductase (UDP) | Reduced thioredoxin + UDP → dUDP + H2O + Oxidized thioredoxin | cytosol | 1.17.4.1 | ECPA28_RS10865 or (ECPA28_RS08610 and ECPA28_RS08615 and ECPA28_RS08620) or ECPA28_RS10870 | -
ribonucleoside-triphosphate reductase (ATP) | ATP + Reduced thioredoxin → dATP + H2O + Oxidized thioredoxin | cytosol | 1.17.4.2 | ECPA28_RS00555 | -
ribonucleoside-triphosphate reductase (GTP) | GTP + Reduced thioredoxin → dGTP + H2O + Oxidized thioredoxin | cytosol | 1.17.4.2 | ECPA28_RS00555 | -
Sulfate Adenylyltransferase | ATP + H+ + sulfate → 5-adenylyl sulfate(2-) + Diphosphate | cytosol | 2.7.7.4 | 1005501.3.3539_9.peg or 1005501.3.3540_10.peg | -
Adenylyl-Sulfate Kinase | 5-adenylyl sulfate(2-) + ATP → ADP + H+ + Phosphoadenosine phosphosulfate | cytosol | 2.7.1.25 | 1005501.3.3538.peg | -
Thymidine Kinase (ATP:Thymidine) | ATP + Thymidine → ADP + dTMP + H+ | cytosol | 2.7.1.145, 2.7.1.21 | ECPA28_RS16965 | -
UMP Kinase | ATP + UMP ⇌ ADP + UDP | cytosol | 2.7.4.14, 2.7.4.22, 2.7.4.4 | - | -
Adenylosuccinate Synthase | L-aspartate + GTP + IMP → N6-(1,2-Dicarboxyethyl)-AMP + GDP + 2 H+ + phosphate | cytosol | 6.3.4.4 | 1005501.3.5143.peg | -
ITPcytidine 5-phosphotransferase | Cytidine + ITP(3-) → CMP + H+ + IDP(3-) | cytosol | 2.7.4.14 | ECPA28_RS19860 | -
Nucleoside-Diphosphate Kinase (ATP:IDP) | ATP + IDP(3-) ⇌ ADP + ITP(3-) | cytosol | 2.7.4.6 | ECPA28_RS09260 | -
Guanylate Kinase (GMP:ATP) | ATP + GMP ⇌ ADP + GDP | cytosol | 2.7.4.8 | ECPA28_RS03695 or ECPA28_RS01240 | -
GMP Reductase | GMP + 2 H+ + NADPH → IMP + NADP+ + Ammonium | cytosol | 1.7.1.7 | 1005501.3.229.peg | -
IMP Dehydrogenase | H2O + IMP + NAD+ → H+ + NADH + Xanthosine 5-phosphate | cytosol | 1.1.1.205 | 1005501.3.3304_19.peg | -
GMP Synthase | ATP + L-glutamine + H2O + Xanthosine 5-phosphate → AMP + L-glutamate + GMP + 2 H+ + Diphosphate | cytosol | 6.3.5.2 | 1005501.3.3305_17.peg | -
5-Nucleotidase (GMP) | GMP + H2O → Guanosine + phosphate | cytosol | 3.1.3.5 | ECPA28_RS22105 | -
Guanosine ribohydrolase | Guanosine + H2O → Guanine + D-ribose | cytosol | 3.2.2.1 | ECPA28_RS24485 or ECPA28_RS11190 | -
guanosine kinase | ATP + Guanosine → ADP + GMP + H+ | cytosol | 2.7.1.73 | ECPA28_RS22120 | -
5-Nucleotidase (XMP) | H2O + Xanthosine 5-phosphate → phosphate + xanthosine | cytosol | 3.1.3.5 | ECPA28_RS22105 | -
Xanthosine hydrolase | H2O + xanthosine → D-ribose + Xanthine | cytosol | 3.2.2.8 | ECPA28_RS11190 or ECPA28_RS24485 | -

Subsystem: Nucleotide interconversion